AGORA2 Escherichia coli 95 0083: Naphthalene degradation
Organism: Escherichia coli 95 0083
5 reactions and 3 genes.

1. salicylate,NADH:oxygen oxidoreductase (HSNOOX), EC 1.14.13.1
   4-Hydroxymethylsalicylate + 2 H+ + NADH + O2 -> 4-Hydroxymethylcatechol + CO2 + H2O + NAD+  (cytosol)
   Genes: WP_000170147.1

2. salicylate,NADH:oxygen oxidoreductase (MCREAOOX), EC 1.14.13.1
   2 H+ + m-Cresotic acid + NADH + O2 -> 4-Methylcatechol + CO2 + H2O + NAD+  (cytosol)
   Genes: WP_000170147.1

3. Spore photoproduct lyase (EC 4.1.99.-) (NP2MSUCCS)
   2-Methylnaphthalene + Fumarate -> Naphthyl-2-methyl-succinic acid  (cytosol)
   Genes: WP_001076997.1

4. Acetyl-CoA:acetoacetyl-CoA transferase, alpha subunit (EC 2.8.3.8) (SNCOAT), EC 2.8.3.-
   Naphthyl-2-methyl-succinic acid + Succinyl-CoA <-> Naphthyl-2-methyl-succinyl-CoA + Succinate  (cytosol)
   Genes: EC950083_RS14045 and EC950083_RS14045

5. salicylate,NADH:oxygen oxidoreductase (SNOOX), EC 1.14.13.1
   3-Methylsalicylate + 2 H+ + NADH + O2 -> 3-Methylcatechol + CO2 + H2O + NAD+  (cytosol)
   Genes: WP_000170147.1

Genes: WP_000170147.1, WP_001076997.1, EC950083_RS14045